# Microbial metabolism in diverse environments - Alteromonas australica H 17 (part 1 of 2)
KEGG pathway aal01120
Organism: Alteromonas australica H 17 (Prokaryotes > Bacteria > other Gammaproteobacteria > Alteromonas)
Projected from a reference pathway through KEGG orthologs, so not all of it need apply to this organism.
Class: Pathway map

## Pentose phosphate pathway (Pentose phosphate cycle) (module M00004, complete in this genome)
(1) beta-D-Glucose 6-phosphate <=> D-Glucono-1,5-lactone 6-phosphate. beta-D-Glucose 6-phosphate + NADP+ <=> D-Glucono-1,5-lactone 6-phosphate + NADPH + H+ (R02736, EC 1.1.1.363, 1.1.1.49). Catalysed by glucose-6-phosphate 1-dehydrogenase: EP13_11505. Alternatively: beta-D-Glucose 6-phosphate + NAD+ <=> D-Glucono-1,5-lactone 6-phosphate + NADH + H+ (R10907, EC 1.1.1.363). Catalysed by glucose-6-phosphate 1-dehydrogenase: EP13_11505.
(2) D-Glucono-1,5-lactone 6-phosphate <=> 6-Phospho-D-gluconate. D-Glucono-1,5-lactone 6-phosphate + H2O <=> 6-Phospho-D-gluconate (R02035, EC 3.1.1.31). Catalysed by 6-phosphogluconolactonase: EP13_11500.
(3) 6-Phospho-D-gluconate <=> D-Ribulose 5-phosphate. 6-Phospho-D-gluconate + NADP+ <=> D-Ribulose 5-phosphate + CO2 + NADPH + H+ (R01528, EC 1.1.1.44). Catalysed by 6-phosphogluconate dehydrogenase: EP13_11450. Alternatively: 6-Phospho-D-gluconate + NAD+ <=> D-Ribulose 5-phosphate + CO2 + NADH + H+ (R10221, EC 1.1.1.343). Catalysed by 6-phosphogluconate dehydrogenase: EP13_11450.
(4) D-Ribulose 5-phosphate <=> D-Xylulose 5-phosphate (R01529, EC 5.1.3.1). Catalysed by ribulose-phosphate 3-epimerase: EP13_02205.
(5) From the product of step 3: D-Ribulose 5-phosphate <=> D-Ribose 5-phosphate. D-Ribose 5-phosphate <=> D-Ribulose 5-phosphate (R01056, EC 5.3.1.6). Catalysed by ribose 5-phosphate isomerase A: EP13_14115.
(6) D-Ribose 5-phosphate + D-Xylulose 5-phosphate <=> Sedoheptulose 7-phosphate + D-Glyceraldehyde 3-phosphate. Sedoheptulose 7-phosphate + D-Glyceraldehyde 3-phosphate <=> D-Ribose 5-phosphate + D-Xylulose 5-phosphate (R01641, EC 2.2.1.1). Catalysed by transketolase: EP13_04055.
(7) Sedoheptulose 7-phosphate + D-Glyceraldehyde 3-phosphate <=> D-Erythrose 4-phosphate + D-Fructose 6-phosphate (R08575, EC 2.2.1.2). Catalysed by transaldolase: EP13_14730.
(8) D-Erythrose 4-phosphate + D-Xylulose 5-phosphate <=> D-Fructose 6-phosphate + D-Glyceraldehyde 3-phosphate. D-Fructose 6-phosphate + D-Glyceraldehyde 3-phosphate <=> D-Erythrose 4-phosphate + D-Xylulose 5-phosphate (R01067, EC 2.2.1.1). Catalysed by transketolase: EP13_04055.
(9) D-Fructose 6-phosphate <=> alpha-D-Glucose 6-phosphate. alpha-D-Glucose 6-phosphate <=> D-Fructose 6-phosphate (R13199, EC 5.3.1.9). Catalysed by glucose-6-phosphate isomerase: EP13_14735.
(10) alpha-D-Glucose 6-phosphate <=> beta-D-Glucose 6-phosphate (R02739, EC 5.1.3.15, 5.3.1.9). Catalysed by glucose-6-phosphate 1-epimerase: EP13_11475; glucose-6-phosphate isomerase: EP13_14735.

## Methylcitrate cycle (module M00982, complete in this genome)
(1) Oxaloacetate + Propanoyl-CoA <=> 2-Methylcitrate. 2-Methylcitrate + CoA <=> Propanoyl-CoA + Oxaloacetate + H2O (R00931, EC 2.3.3.5). Catalysed by 2-methylcitrate synthase: EP13_14910.
(2) 2-Methylcitrate <=> 2-Methyl-trans-aconitate. 2-Methylcitrate <=> 2-Methyl-trans-aconitate + H2O (R11263, EC 4.2.1.117). Catalysed by 2-methylcitrate dehydratase (2-methyl-trans-aconitate forming): EP13_14915.
(3) 2-Methyl-trans-aconitate <=> (Z)-But-2-ene-1,2,3-tricarboxylate (R11264, EC 5.3.3.-). Catalysed by 2-methylaconitate isomerase: EP13_14920.
(4) (Z)-But-2-ene-1,2,3-tricarboxylate <=> (2S,3R)-3-Hydroxybutane-1,2,3-tricarboxylate. (2S,3R)-3-Hydroxybutane-1,2,3-tricarboxylate <=> (Z)-But-2-ene-1,2,3-tricarboxylate + H2O (R04425, EC 4.2.1.99). Catalysed by aconitate hydratase 2 / 2-methylisocitrate dehydratase: EP13_03590, EP13_03605; aconitate hydratase A / 2-methylisocitrate dehydratase: acnA (EP13_01920).
(5) (2S,3R)-3-Hydroxybutane-1,2,3-tricarboxylate <=> Succinate. (2S,3R)-3-Hydroxybutane-1,2,3-tricarboxylate <=> Pyruvate + Succinate (R00409, EC 4.1.3.30). Catalysed by isocitrate/methylisocitrate lyase: EP13_13135; methylisocitrate lyase: prpB (EP13_14905).
(6) Succinate <=> Fumarate. Quinone + Succinate <=> Hydroquinone + Fumarate (R02164, EC 1.3.5.1). Catalysed by succinate dehydrogenase flavoprotein subunit: sdhA (EP13_09555); succinate dehydrogenase iron-sulfur subunit: sdhB (EP13_09560); succinate dehydrogenase cytochrome b subunit: EP13_09545; succinate dehydrogenase membrane anchor subunit: sdhD (EP13_09550).
(7) Fumarate <=> (S)-Malate. (S)-Malate <=> Fumarate + H2O (R01082, EC 4.2.1.2). Catalysed by fumarate hydratase, class I: EP13_09910; fumarate hydratase, class II: aspA (EP13_15195).
(8) (S)-Malate <=> Oxaloacetate. (S)-Malate + NAD+ <=> Oxaloacetate + NADH + H+ (R00342, EC 1.1.1.37). Catalysed by malate dehydrogenase: EP13_16350.

## Entner-Doudoroff pathway, glucose-6P => glyceraldehyde-3P + pyruvate (module M00008, complete in this genome)
(1) beta-D-Glucose 6-phosphate <=> D-Glucono-1,5-lactone 6-phosphate. Reaction R02736 (EP13_11505), as in step 1 of module M00004.
(2) D-Glucono-1,5-lactone 6-phosphate <=> 6-Phospho-D-gluconate. Reaction R02035 (EP13_11500), as in step 2 of module M00004.
(3) 6-Phospho-D-gluconate <=> 2-Dehydro-3-deoxy-6-phospho-D-gluconate. 6-Phospho-D-gluconate <=> 2-Dehydro-3-deoxy-6-phospho-D-gluconate + H2O (R02036, EC 4.2.1.12). Catalysed by phosphogluconate dehydratase: EP13_11495.
(4) 2-Dehydro-3-deoxy-6-phospho-D-gluconate <=> D-Glyceraldehyde 3-phosphate + Pyruvate (R05605, EC 4.1.2.14). Catalysed by 2-dehydro-3-deoxyphosphogluconate aldolase / (4S)-4-hydroxy-2-oxoglutarate aldolase: EP13_11485, EP13_15775.

## Assimilatory sulfate reduction, sulfate => H2S (module M00176, complete in this genome)
(1) Sulfate <=> Adenylyl sulfate. ATP + Sulfate <=> Diphosphate + Adenylyl sulfate (R00529, EC 2.7.7.4). Catalysed by sulfate adenylyltransferase subunit 1: EP13_06415; sulfate adenylyltransferase subunit 2: EP13_06430.
(2) Adenylyl sulfate <=> 3'-Phosphoadenylyl sulfate. ATP + Adenylyl sulfate <=> ADP + 3'-Phosphoadenylyl sulfate (R00509, EC 2.7.1.25). Catalysed by adenylylsulfate kinase: EP13_06425.
(3) 3'-Phosphoadenylyl sulfate <=> Sulfite. Thioredoxin + 3'-Phosphoadenylyl sulfate <=> Thioredoxin disulfide + Sulfite + Adenosine 3',5'-bisphosphate (R02021, EC 1.8.4.8). Catalysed by phosphoadenosine phosphosulfate reductase: EP13_15960.
(4) Sulfite <=> Hydrogen sulfide. Hydrogen sulfide + 3 NADP+ + 3 H2O <=> Sulfite + 3 NADPH + 3 H+ (R00858, EC 1.8.1.2). Catalysed by sulfite reductase (NADPH) flavoprotein alpha-component: EP13_15970; sulfite reductase (NADPH) hemoprotein beta-component: EP13_15965.

## Phosphate acetyltransferase-acetate kinase pathway, acetyl-CoA => acetate (module M00579, complete in this genome)
(1) Acetyl-CoA <=> Acetyl phosphate. Acetyl-CoA + Orthophosphate <=> CoA + Acetyl phosphate (R00230, EC 2.3.1.8). Catalysed by phosphate acetyltransferase: EP13_07480.
(2) Acetyl phosphate <=> Acetate. ATP + Acetate <=> ADP + Acetyl phosphate (R00315, EC 2.7.2.1). Catalysed by acetate kinase: EP13_07475.

## Reductive pentose phosphate cycle (Calvin cycle) (module M00165, partly present)
(1) CO2 + D-Ribulose 1,5-bisphosphate <=> 3-Phospho-D-glycerate. Reaction R00024. No gene is listed for this step.
(2) 3-Phospho-D-glycerate <=> 3-Phospho-D-glyceroyl phosphate. ATP + 3-Phospho-D-glycerate <=> ADP + 3-Phospho-D-glyceroyl phosphate (R01512, EC 2.7.2.3). Catalysed by phosphoglycerate kinase: EP13_04065.
(3) 3-Phospho-D-glyceroyl phosphate <=> D-Glyceraldehyde 3-phosphate. D-Glyceraldehyde 3-phosphate + Orthophosphate + NAD+ <=> 3-Phospho-D-glyceroyl phosphate + NADH + H+ (R01061, EC 1.2.1.12). Catalysed by glyceraldehyde 3-phosphate dehydrogenase (phosphorylating): EP13_11435, EP13_11470.
(4) D-Glyceraldehyde 3-phosphate <=> Glycerone phosphate (R01015, EC 5.3.1.1). Catalysed by triosephosphate isomerase (TIM): EP13_09210.
(5) D-Glyceraldehyde 3-phosphate + Glycerone phosphate <=> D-Fructose 1,6-bisphosphate. D-Fructose 1,6-bisphosphate <=> Glycerone phosphate + D-Glyceraldehyde 3-phosphate (R01068, EC 4.1.2.13). Catalysed by fructose-bisphosphate aldolase, class I: EP13_04070.
(6) D-Fructose 1,6-bisphosphate <=> D-Fructose 6-phosphate. D-Fructose 1,6-bisphosphate + H2O <=> D-Fructose 6-phosphate + Orthophosphate (R00762, EC 3.1.3.11). Catalysed by fructose-1,6-bisphosphatase I: EP13_01060.
(7) D-Fructose 6-phosphate + D-Glyceraldehyde 3-phosphate <=> D-Erythrose 4-phosphate + D-Xylulose 5-phosphate. Reaction R01067 (EP13_04055), as in step 8 of module M00004.
(8) D-Erythrose 4-phosphate + Glycerone phosphate <=> Sedoheptulose 1,7-bisphosphate. Sedoheptulose 1,7-bisphosphate <=> Glycerone phosphate + D-Erythrose 4-phosphate (R01829, EC 4.1.2.13). Catalysed by fructose-bisphosphate aldolase, class I: EP13_04070.
(9) From the product of step 7: D-Erythrose 4-phosphate + D-Fructose 6-phosphate <=> Sedoheptulose 7-phosphate + D-Glyceraldehyde 3-phosphate. Reaction R08575 (EP13_14730), as in step 7 of module M00004.
(10) From the product of step 8: Sedoheptulose 1,7-bisphosphate <=> Sedoheptulose 7-phosphate. Reaction R01845. No gene is listed for this step.
(11) Sedoheptulose 7-phosphate + D-Glyceraldehyde 3-phosphate <=> D-Ribose 5-phosphate + D-Xylulose 5-phosphate. Reaction R01641 (EP13_04055), as in step 6 of module M00004.
(12) D-Ribose 5-phosphate <=> D-Ribulose 5-phosphate. Reaction R01056 (EP13_14115), as in step 5 of module M00004.
(13) From the product of step 11: D-Xylulose 5-phosphate <=> D-Ribulose 5-phosphate. Reaction R01529 (EP13_02205), as in step 4 of module M00004.
(14) D-Ribulose 5-phosphate <=> D-Ribulose 1,5-bisphosphate. ATP + D-Ribulose 5-phosphate <=> ADP + D-Ribulose 1,5-bisphosphate (R01523, EC 2.7.1.19). Catalysed by phosphoribulokinase: EP13_18535.

## Reductive citrate cycle (Arnon-Buchanan cycle) (module M00173, partly present)
(1) Acetyl-CoA <=> Pyruvate. Reaction R01196 or R10866. No gene is listed for this step.
(2) Pyruvate <=> Phosphoenolpyruvate. ATP + Pyruvate + H2O <=> AMP + Phosphoenolpyruvate + Orthophosphate (R00199, EC 2.7.9.2). Catalysed by pyruvate, water dikinase: EP13_08970.
(3) Phosphoenolpyruvate <=> Oxaloacetate. Orthophosphate + Oxaloacetate <=> H2O + Phosphoenolpyruvate + CO2 (R00345, EC 4.1.1.31). Catalysed by phosphoenolpyruvate carboxylase: EP13_16330.
(4) Oxaloacetate <=> (S)-Malate. Reaction R00342 (EP13_16350), as in step 8 of module M00982.
(5) (S)-Malate <=> Fumarate. Reaction R01082 (EP13_09910, aspA), as in step 7 of module M00982.
(6) Fumarate <=> Succinate. Reaction R02164 (sdhA, sdhB, EP13_09545, sdhD), as in step 6 of module M00982.
(7) Succinate <=> Succinyl-CoA. ATP + Succinate + CoA <=> ADP + Orthophosphate + Succinyl-CoA (R00405, EC 6.2.1.5). Catalysed by succinyl-CoA synthetase alpha subunit: EP13_09580; succinyl-CoA synthetase beta subunit: sucC (EP13_09575).
(8) Succinyl-CoA <=> 2-Oxoglutarate. Reaction R01197. No gene is listed for this step.
(9) 2-Oxoglutarate <=> Isocitrate. Isocitrate + NADP+ <=> 2-Oxoglutarate + CO2 + NADPH + H+ (R00267, EC 1.1.1.42). Catalysed by isocitrate dehydrogenase: EP13_09030.
(10) Isocitrate <=> cis-Aconitate. Isocitrate <=> cis-Aconitate + H2O (R01900, EC 4.2.1.3). Catalysed by aconitate hydratase 2 / 2-methylisocitrate dehydratase: EP13_03590, EP13_03605; aconitate hydratase A / 2-methylisocitrate dehydratase: acnA.
(11) cis-Aconitate <=> Citrate. Citrate <=> cis-Aconitate + H2O (R01325, EC 4.2.1.3). Catalysed by aconitate hydratase 2 / 2-methylisocitrate dehydratase: EP13_03590, EP13_03605; aconitate hydratase A / 2-methylisocitrate dehydratase: acnA.
(12) Citrate <=> (3S)-Citryl-CoA. Reaction R01322. No gene is listed for this step.
(13) (3S)-Citryl-CoA <=> Oxaloacetate + Acetyl-CoA. Reaction R00354. No gene is listed for this step.

## Formaldehyde assimilation, serine pathway (module M00346, partly present)
(1) Glycine <=> L-Serine. 5,10-Methylenetetrahydrofolate + Glycine + H2O <=> Tetrahydrofolate + L-Serine (R00945, EC 2.1.2.1). Catalysed by glycine hydroxymethyltransferase: glyA (EP13_12570).
(2) L-Serine <=> Hydroxypyruvate. L-Serine + Glyoxylate <=> Hydroxypyruvate + Glycine (R00588, EC 2.6.1.45). Catalysed by alanine-glyoxylate transaminase / serine-glyoxylate transaminase / serine-pyruvate transaminase: EP13_09970.
(3) Hydroxypyruvate <=> D-Glycerate. D-Glycerate + NAD+ <=> Hydroxypyruvate + NADH + H+ (R01388, EC 1.1.1.29). Catalysed by glycerate dehydrogenase: EP13_18945.
(4) D-Glycerate <=> 2-Phospho-D-glycerate. Reaction R08572. No gene is listed for this step.
(5) 2-Phospho-D-glycerate <=> Phosphoenolpyruvate. 2-Phospho-D-glycerate <=> Phosphoenolpyruvate + H2O (R00658, EC 4.2.1.11). Catalysed by enolase 1/2/3: eno (EP13_04500).
(6) Phosphoenolpyruvate <=> Oxaloacetate. Reaction R00345 (EP13_16330), as in step 3 of module M00173.
(7) Oxaloacetate <=> (S)-Malate. Reaction R00342 (EP13_16350), as in step 8 of module M00982.
(8) (S)-Malate <=> L-Malyl-CoA. Reaction R01256. No gene is listed for this step.
(9) L-Malyl-CoA <=> Glyoxylate. Reaction R00473. No gene is listed for this step.
(10) Glyoxylate <=> Glycine. Reaction R00588 (EP13_09970), as in step 2 of module M00346.

## F420 biosynthesis, archaea (module M00378, partly present)
(1) 5-Amino-6-(1-D-ribitylamino)uracil <=> 5-Amino-5-(4-hydroxybenzyl)-6-(D-ribitylimino)-5,6-dihydrouracil. 5-Amino-6-(1-D-ribitylamino)uracil + L-Tyrosine + S-Adenosyl-L-methionine <=> 5-Amino-5-(4-hydroxybenzyl)-6-(D-ribitylimino)-5,6-dihydrouracil + Iminoglycine + L-Methionine + 5'-Deoxyadenosine (R12161, EC 2.5.1.147). Catalysed by FO synthase: EP13_00575, EP13_00580.
(2) 5-Amino-5-(4-hydroxybenzyl)-6-(D-ribitylimino)-5,6-dihydrouracil <=> 7,8-Didemethyl-8-hydroxy-5-deazariboflavin. 5-Amino-5-(4-hydroxybenzyl)-6-(D-ribitylimino)-5,6-dihydrouracil + S-Adenosyl-L-methionine <=> 7,8-Didemethyl-8-hydroxy-5-deazariboflavin + Ammonia + L-Methionine + 5'-Deoxyadenosine (R12162, EC 4.3.1.32). Catalysed by FO synthase: EP13_00575, EP13_00580.
(3) New starting compound: (2S)-2-Phospholactate <=> (2S)-Lactyl-2-diphospho-5'-guanosine. Reaction R09397. No gene is listed for this step.
(4) (2S)-Lactyl-2-diphospho-5'-guanosine + 7,8-Didemethyl-8-hydroxy-5-deazariboflavin <=> Coenzyme F420-0. 7,8-Didemethyl-8-hydroxy-5-deazariboflavin + (2S)-Lactyl-2-diphospho-5'-guanosine <=> Coenzyme F420-0 + GMP (R09398, EC 2.7.8.28). Catalysed by LPPG:FO 2-phospho-L-lactate transferase: EP13_00570.
(5) Coenzyme F420-0 <=> Coenzyme F420-1. Coenzyme F420-0 + GTP + L-Glutamate <=> Coenzyme F420-1 + GDP + Orthophosphate (R09399, EC 6.3.2.31). Catalysed by coenzyme F420-0:L-glutamate ligase / coenzyme F420-1:gamma-L-glutamate ligase: EP13_00560.
(6) Coenzyme F420-1 <=> Coenzyme F420. Coenzyme F420-1 + GTP + L-Glutamate <=> Coenzyme F420 + GDP + Orthophosphate (R09400, EC 6.3.2.34). Catalysed by coenzyme F420-0:L-glutamate ligase / coenzyme F420-1:gamma-L-glutamate ligase: EP13_00560.

## Galacturonate degradation, bacteria, galacturonate => pyruvate + glyceraldehyde-3P (module M00631, partly present)
(1) D-Galacturonate <=> D-Tagaturonate (R01983, EC 5.3.1.12). Catalysed by glucuronate isomerase: EP13_11640, EP13_14215.
(2) D-Tagaturonate <=> D-Altronate. Reaction R02555. No gene is listed for this step.
(3) D-Altronate <=> 2-Dehydro-3-deoxy-D-gluconate. D-Altronate <=> 2-Dehydro-3-deoxy-D-gluconate + H2O (R01540, EC 4.2.1.7). Catalysed by altronate hydrolase: EP13_11635.
(4) 2-Dehydro-3-deoxy-D-gluconate <=> 2-Dehydro-3-deoxy-6-phospho-D-gluconate. ATP + 2-Dehydro-3-deoxy-D-gluconate <=> ADP + 2-Dehydro-3-deoxy-6-phospho-D-gluconate (R01541, EC 2.7.1.45). Catalysed by 2-dehydro-3-deoxygluconokinase: EP13_11650, EP13_15040, EP13_15780.
(5) 2-Dehydro-3-deoxy-6-phospho-D-gluconate <=> Pyruvate + D-Glyceraldehyde 3-phosphate. Reaction R05605 (EP13_11485, EP13_15775), as in step 4 of module M00008.

## Assimilatory nitrate reduction, nitrate => ammonia (module M00531, partly present)
(1) Nitrate <=> Nitrite. Nitrite + Acceptor + H2O <=> Nitrate + Reduced acceptor (R00798, EC 1.7.99.-). Catalysed by assimilatory nitrate reductase catalytic subunit: EP13_03270.
(2) Nitrite <=> Ammonia. Ammonia + 3 NAD+ + 2 H2O <=> Nitrite + 3 NADH + 3 H+ (R00787, EC 1.7.1.15). Catalysed by nitrite reductase (NADH) large subunit: EP13_03260; nitrite reductase (NADH) small subunit: EP13_03265.

## Further reactions
  Acetyl-CoA <=> Malonyl-CoA. ATP + Acetyl-CoA + HCO3- <=> ADP + Orthophosphate + Malonyl-CoA (R00742, EC 6.4.1.2). Catalysed by acetyl-CoA carboxylase, biotin carboxylase subunit: EP13_18440; acetyl-CoA carboxylase carboxyl transferase subunit alpha: EP13_04850; acetyl-CoA carboxylase carboxyl transferase subunit beta: EP13_11970; acetyl-CoA carboxylase biotin carboxyl carrier protein: EP13_18435.
  3-Hydroxypropionyl-CoA <=> Propenoyl-CoA. 3-Hydroxypropionyl-CoA <=> Propenoyl-CoA + H2O (R03045, EC 4.2.1.17). Catalysed by 3-hydroxyacyl-CoA dehydrogenase / enoyl-CoA hydratase / 3-hydroxybutyryl-CoA epimerase: fadJ (EP13_06495); 3-hydroxyacyl-CoA dehydrogenase / enoyl-CoA hydratase / 3-hydroxybutyryl-CoA epimerase / enoyl-CoA isomerase: fadB (EP13_02845).
  Crotonoyl-CoA <=> (S)-3-Hydroxybutanoyl-CoA. (S)-3-Hydroxybutanoyl-CoA <=> Crotonoyl-CoA + H2O (R03026, EC 4.2.1.17). Catalysed by 3-hydroxyacyl-CoA dehydrogenase / enoyl-CoA hydratase / 3-hydroxybutyryl-CoA epimerase: fadJ; 3-hydroxyacyl-CoA dehydrogenase / enoyl-CoA hydratase / 3-hydroxybutyryl-CoA epimerase / enoyl-CoA isomerase: fadB.
  (S)-3-Hydroxybutanoyl-CoA <=> Acetoacetyl-CoA. (S)-3-Hydroxybutanoyl-CoA + NAD+ <=> Acetoacetyl-CoA + NADH + H+ (R01975, EC 1.1.1.35). Catalysed by 3-hydroxyacyl-CoA dehydrogenase / enoyl-CoA hydratase / 3-hydroxybutyryl-CoA epimerase: fadJ; 3-hydroxyacyl-CoA dehydrogenase / enoyl-CoA hydratase / 3-hydroxybutyryl-CoA epimerase / enoyl-CoA isomerase: fadB; 3-hydroxyacyl-CoA dehydrogenase: EP13_08580.
  Acetoacetyl-CoA <=> Acetyl-CoA. 2 Acetyl-CoA <=> CoA + Acetoacetyl-CoA (R00238, EC 2.3.1.16, 2.3.1.9). Catalysed by acetyl-CoA C-acetyltransferase: EP13_08335, EP13_08585; acetyl-CoA acyltransferase: EP13_08585, fadA (EP13_02840), EP13_06490.
  Oxaloacetate + Acetyl-CoA <=> Citrate. Citrate + CoA <=> Acetyl-CoA + H2O + Oxaloacetate (R00351, EC 2.3.3.1, 2.3.3.5). Catalysed by citrate synthase: gltA (EP13_09540); 2-methylcitrate synthase: EP13_14910.
  Isocitrate <=> Oxalosuccinate. Isocitrate + NADP+ <=> Oxalosuccinate + NADPH + H+ (R01899, EC 1.1.1.42). Catalysed by isocitrate dehydrogenase: EP13_09030.
  Oxalosuccinate <=> 2-Oxoglutarate. Oxalosuccinate <=> 2-Oxoglutarate + CO2 (R00268, EC 1.1.1.42). Catalysed by isocitrate dehydrogenase: EP13_09030.
  2-Oxoglutarate <=> L-Glutamate. L-Glutamate + NADP+ + H2O <=> 2-Oxoglutarate + Ammonia + NADPH + H+ (R00248, EC 1.4.1.13, 1.4.1.4). Catalysed by glutamate dehydrogenase (NADP+): EP13_09240; glutamate synthase (NADPH) large chain: gltB (EP13_14960); glutamate synthase (NADPH) small chain: EP13_14965.
  5-Oxopentanoate <=> Glutarate. 5-Oxopentanoate + NAD+ + H2O <=> Glutarate + NADH + H+ (R02401, EC 1.2.1.20). Catalysed by succinate-semialdehyde dehydrogenase / glutarate-semialdehyde dehydrogenase: gabD (EP13_17915), EP13_18640.
  L-Lysine <=> D-Lysine (R00460, EC 5.1.1.10). Catalysed by amino-acid racemase: EP13_18780.
  (R)-2-Hydroxyglutarate <=> 2-Oxoglutarate (R13036, EC 1.1.-.-). Catalysed by (R)-2-hydroxyglutarate dehydrogenase: EP13_08990.
  5-Carboxy-2-pentenoyl-CoA <=> (3S)-3-Hydroxyadipyl-CoA. 5-Carboxy-2-pentenoyl-CoA + H2O <=> (3S)-3-Hydroxyadipyl-CoA (R06942, EC 4.2.1.17). Catalysed by 3-hydroxyacyl-CoA dehydrogenase / enoyl-CoA hydratase / 3-hydroxybutyryl-CoA epimerase: fadJ; 3-hydroxyacyl-CoA dehydrogenase / enoyl-CoA hydratase / 3-hydroxybutyryl-CoA epimerase / enoyl-CoA isomerase: fadB.
  (3S)-3-Hydroxyadipyl-CoA <=> 3-Oxoadipyl-CoA. (3S)-3-Hydroxyadipyl-CoA + NAD+ <=> 3-Oxoadipyl-CoA + NADH + H+ (R06941, EC 1.1.1.157, 1.1.1.35). Catalysed by 3-hydroxybutyryl-CoA dehydrogenase: EP13_15380; 3-hydroxyacyl-CoA dehydrogenase / enoyl-CoA hydratase / 3-hydroxybutyryl-CoA epimerase: fadJ; 3-hydroxyacyl-CoA dehydrogenase / enoyl-CoA hydratase / 3-hydroxybutyryl-CoA epimerase / enoyl-CoA isomerase: fadB.
  3-Oxoadipyl-CoA <=> Succinyl-CoA. Succinyl-CoA + Acetyl-CoA <=> CoA + 3-Oxoadipyl-CoA (R00829, EC 2.3.1.16). Catalysed by acetyl-CoA acyltransferase: EP13_08585, fadA, EP13_06490.
  Acetate <=> Acetyl-CoA. ATP + Acetate + CoA <=> AMP + Diphosphate + Acetyl-CoA (R00235, EC 6.2.1.1). Catalysed by acetyl-CoA synthetase: EP13_16460.
  10-Formyltetrahydrofolate <=> 5,10-Methenyltetrahydrofolate. 5,10-Methenyltetrahydrofolate + H2O <=> 10-Formyltetrahydrofolate + H+ (R01655, EC 3.5.4.9). Catalysed by methylenetetrahydrofolate dehydrogenase (NADP+) / methenyltetrahydrofolate cyclohydrolase: EP13_12870.
  5,10-Methenyltetrahydrofolate <=> 5,10-Methylenetetrahydrofolate. 5,10-Methylenetetrahydrofolate + NADP+ <=> 5,10-Methenyltetrahydrofolate + NADPH (R01220, EC 1.5.1.5). Catalysed by methylenetetrahydrofolate dehydrogenase (NADP+) / methenyltetrahydrofolate cyclohydrolase: EP13_12870.
  5,10-Methylenetetrahydrofolate <=> 5-Methyltetrahydrofolate. 5-Methyltetrahydrofolate + NAD+ <=> 5,10-Methylenetetrahydrofolate + NADH + H+ (R07168, EC 1.5.1.54). Catalysed by methylenetetrahydrofolate reductase (NADH): metF (EP13_17005).
  (2R)-3-Sulfolactate <=> 3-Sulfopyruvate. (2R)-3-Sulfolactate + NAD+ <=> 3-Sulfopyruvate + NADH + H+ (R07136, EC 1.1.1.37). Catalysed by malate dehydrogenase: EP13_16350.
  L-Aspartate <=> 4-Phospho-L-aspartate. ATP + L-Aspartate <=> ADP + 4-Phospho-L-aspartate (R00480, EC 2.7.2.4). Catalysed by aspartate kinase: EP13_03615; bifunctional aspartokinase / homoserine dehydrogenase 1: thrA (EP13_14760).
  4-Phospho-L-aspartate <=> L-Aspartate 4-semialdehyde. L-Aspartate 4-semialdehyde + Orthophosphate + NADP+ <=> 4-Phospho-L-aspartate + NADPH + H+ (R02291, EC 1.2.1.11). Catalysed by aspartate-semialdehyde dehydrogenase: EP13_06860, EP13_11985.
  3-Oxopropanoate <=> Acetyl-CoA. 3-Oxopropanoate + CoA + NAD+ <=> Acetyl-CoA + CO2 + NADH + H+ (R00705, EC 1.2.1.18, 1.2.1.27). Catalysed by malonate-semialdehyde dehydrogenase (acetylating) / methylmalonate-semialdehyde dehydrogenase: EP13_00600, EP13_09710, EP13_14180.
  3-Oxopropanoate <=> Acetyl-CoA. 3-Oxopropanoate + CoA + NADP+ <=> Acetyl-CoA + CO2 + NADPH + H+ (R00706, EC 1.2.1.18). Catalysed by malonate-semialdehyde dehydrogenase (acetylating) / methylmalonate-semialdehyde dehydrogenase: EP13_00600, EP13_09710, EP13_14180.
  D-Fructose 6-phosphate <=> D-Fructose 1,6-bisphosphate. ATP + D-Fructose 6-phosphate <=> ADP + D-Fructose 1,6-bisphosphate (R00756, EC 2.7.1.11). Catalysed by 6-phosphofructokinase 1: EP13_09790.
  Oxaloacetate <=> Phosphoenolpyruvate. ATP + Oxaloacetate <=> ADP + Phosphoenolpyruvate + CO2 (R00341, EC 4.1.1.49). Catalysed by phosphoenolpyruvate carboxykinase (ATP): EP13_18560.
  (S)-Malate <=> Pyruvate + CO2. (S)-Malate + NADP+ <=> Pyruvate + CO2 + NADPH + H+ (R00216, EC 1.1.1.40). Catalysed by malate dehydrogenase (oxaloacetate-decarboxylating)(NADP+): EP13_16995.
  3-(Methylthio)propanoyl-CoA <=> 3-(Methylthio)acryloyl-CoA. 3-(Methylthio)propanoyl-CoA + Acceptor <=> 3-(Methylthio)acryloyl-CoA + Reduced acceptor (R11130, EC 1.3.99.41). Catalysed by 3-(methylsulfanyl)propanoyl-CoA dehydrogenase: EP13_03345, EP13_08590.
  Acetaldehyde <=> Acetate. Acetaldehyde + NAD+ + H2O <=> Acetate + NADH + H+ (R00710, EC 1.2.1.3). Catalysed by aldehyde dehydrogenase (NAD+): EP13_02630, EP13_17940.
  Acetaldehyde <=> Acetate. Acetaldehyde + NADP+ + H2O <=> Acetate + NADPH + H+ (R00711, EC 1.2.1.-). Catalysed by aldehyde dehydrogenase: EP13_15510.
  Glycolate <=> Glyoxylate. Glycolate + NAD+ <=> Glyoxylate + NADH + H+ (R00717, EC 1.1.1.29). Catalysed by glycerate dehydrogenase: EP13_18945.
  Fumarate + Acetoacetate <=> 4-Fumarylacetoacetate. Acetoacetate + Fumarate <=> 4-Fumarylacetoacetate + H2O (R01364, EC 3.7.1.2). Catalysed by fumarylacetoacetate (FAA) hydrolase: EP13_05505.
  (S)-Malate <=> Glyoxylate. (S)-Malate + CoA <=> Acetyl-CoA + H2O + Glyoxylate (R00472, EC 2.3.3.9). Catalysed by malate synthase: EP13_13145.
  Pyruvate <=> Phosphoenolpyruvate. ATP + Pyruvate <=> ADP + Phosphoenolpyruvate (R00200, EC 2.7.1.40). Catalysed by pyruvate kinase: EP13_11515.
  Enolpyruvoyl-2-diphospho-5'-guanosine + 7,8-Didemethyl-8-hydroxy-5-deazariboflavin <=> Dehydro coenzyme F420-0. Enolpyruvoyl-2-diphospho-5'-guanosine + 7,8-Didemethyl-8-hydroxy-5-deazariboflavin <=> GMP + Dehydro coenzyme F420-0 (R12648, EC 2.7.8.28). Catalysed by LPPG:FO 2-phospho-L-lactate transferase: EP13_00570.
  Pyruvate <=> Acetyl-CoA. Pyruvate + CoA + NAD+ <=> Acetyl-CoA + CO2 + NADH + H+ (R00209, EC 1.2.1.104). Catalysed by pyruvate dehydrogenase E1 component: aceE (EP13_14305); dihydrolipoyl dehydrogenase: EP13_14295; pyruvate dehydrogenase E2 component (dihydrolipoyllysine-residue acetyltransferase): aceF (EP13_14300).
  Succinate semialdehyde <=> Succinate. Succinate semialdehyde + NAD+ + H2O <=> Succinate + NADH + H+ (R00713, EC 1.2.1.16). Catalysed by succinate-semialdehyde dehydrogenase / glutarate-semialdehyde dehydrogenase: gabD, EP13_18640.
  Succinate semialdehyde <=> Succinate. Succinate semialdehyde + NADP+ + H2O <=> Succinate + NADPH + H+ (R00714, EC 1.2.1.16, 1.2.1.79). Catalysed by succinate-semialdehyde dehydrogenase / glutarate-semialdehyde dehydrogenase: gabD, EP13_18640.
  (S)-3-Hydroxybutanoyl-CoA <=> Acetoacetyl-CoA. (S)-3-Hydroxybutanoyl-CoA + NADP+ <=> Acetoacetyl-CoA + NADPH + H+ (R01976, EC 1.1.1.157). Catalysed by 3-hydroxybutyryl-CoA dehydrogenase: EP13_15380.
  L-Glutamate <=> L-Glutamine. 2 L-Glutamate + NADP+ <=> L-Glutamine + 2-Oxoglutarate + NADPH + H+ (R00114, EC 1.4.1.13). Catalysed by glutamate synthase (NADPH) large chain: gltB; glutamate synthase (NADPH) small chain: EP13_14965.
  L-Glutamate <=> 2-Oxoglutarate. L-Glutamate + NAD+ + H2O <=> 2-Oxoglutarate + Ammonia + NADH + H+ (R00243, EC 1.4.1.2). Catalysed by glutamate dehydrogenase: EP13_10040.
  2-Oxoglutarate <=> Succinyl-CoA. 2-Oxoglutarate + CoA + NAD+ <=> Succinyl-CoA + CO2 + NADH + H+ (R08549, EC 1.2.1.105). Catalysed by 2-oxoglutarate dehydrogenase E1 component: EP13_09565; dihydrolipoyl dehydrogenase: EP13_14295; 2-oxoglutarate dehydrogenase E2 component (dihydrolipoamide succinyltransferase): EP13_09570.
  L-Glutamate <=> 4-Aminobutanoate. L-Glutamate <=> 4-Aminobutanoate + CO2 (R00261, EC 4.1.1.15). Catalysed by glutamate decarboxylase: EP13_17130.
